SRR9220134.asm1 (Gibbons-Lab/2021_microbiome_course_data): Glycolysis / Gluconeogenesis
Organism: an organism or community that the file does not name
32 reactions and 63 genes.
The model file names no subsystems; reactions are grouped by the subsystem or pathway that their identifiers have in BiGG, VMH, KEGG or MetaCyc, so a group may be only a fragment of its pathway.

1. 6-phospho-beta-glucosidase, EC 3.2.1.86
   H2O + Salicin 6-phosphate ⇌ 2-(Hydroxymethyl)phenol + D-Glucose 6-phosphate  (cytosol)
   Genes: k141_117_25

2. Glucose-6-phosphate phosphatase, EC 3.1.3.58, 3.1.3.9
   D-Glucose 6-phosphate + H2O → D-Glucose + Phosphate  (cytosol)
   Genes: k141_110_106 or k141_138_57 or k141_68_58

3. GalMr_2
   Alpha D-glucose ⇌ D-Glucose  (cytosol)

4. Hexokinase (D-glucose:ATP), EC 2.7.1.1, 2.7.1.2
   ATP + D-Glucose → ADP + D-Glucose 6-phosphate + H+  (cytosol)
   Genes: k141_143_13 or k141_215_26 or k141_69_6

5. Glucose-6-phosphate isomerase, EC 5.3.1.9
   D-Glucose 6-phosphate ⇌ D-Fructose 6-phosphate  (cytosol)
   Genes: k141_228_2

6. Fructose 6-phosphate aldolase, EC 4.1.2
   D-Fructose 6-phosphate ⇌ Dihydroxyacetone + Glyceraldehyde 3-phosphate  (cytosol)
   Genes: k141_138_54 or k141_5_52

7. Fructose-bisphosphate aldolase, EC 4.1.2.13
   D-Fructose 1,6-bisphosphate ⇌ Dihydroxyacetone phosphate + Glyceraldehyde 3-phosphate  (cytosol)
   Genes: k141_109_81 or k141_156_13 or k141_203_3 or k141_211_3 or k141_211_4 or k141_264_7 or k141_83_41

8. Triose-phosphate isomerase, EC 5.3.1.1
   Dihydroxyacetone phosphate ⇌ Glyceraldehyde 3-phosphate  (cytosol)
   Genes: k141_203_4 or k141_5_21

9. Glyceraldehyde-3-phosphate dehydrogenase, EC 1.2.1.12, 1.2.1.59
   Glyceraldehyde 3-phosphate + NAD+ + Phosphate ⇌ 3-Phospho-D-glyceroyl phosphate + H+ + NADH  (cytosol)
   Genes: k141_109_87 or k141_203_5 or k141_2_10

10. Glyceraldehyde-3-phosphate dehydrogenase (NAD(P)+) (phosphorylating), EC 1.2.1.13, 1.2.1.59
   3-Phospho-D-glyceroyl phosphate + H+ + NADPH → Glyceraldehyde 3-phosphate + NADP+ + Phosphate  (cytosol)
   Genes: k141_203_5 or k141_2_10

11. GD3P2
   Glyceraldehyde 3-phosphate + H2O + NADP+ → 3-Phospho-D-glycerate + 2 H+ + NADPH  (cytosol)
   Genes: k141_114_12

12. Phosphoglycerate kinase, EC 2.7.2.3
   3-Phospho-D-glycerate + ATP ⇌ 3-Phospho-D-glyceroyl phosphate + ADP  (cytosol)
   Genes: k141_203_4

13. Phosphoglycerate mutase, EC 5.4.2.1, 5.4.2.11, 5.4.2.12
   D-Glycerate 2-phosphate ⇌ 3-Phospho-D-glycerate  (cytosol)
   Genes: k141_138_127 or k141_140_16 or k141_264_51

14. Glucose 6 phosphate isomerase, EC 5.3.1.9
   Beta D glucose 6 phosphate ⇌ D-Fructose 6-phosphate  (cytosol)
   Genes: k141_228_2

15. Phosphofructokinase, EC 2.7.1.11
   ATP + D-Fructose 6-phosphate → ADP + D-Fructose 1,6-bisphosphate + H+  (cytosol)
   Genes: k141_109_31 or k141_5_18 or (k141_109_31 and k141_5_18)

16. Fructose-bisphosphatase, EC 3.1.3.11
   D-Fructose 1,6-bisphosphate + H2O → D-Fructose 6-phosphate + Phosphate  (cytosol)
   Genes: k141_18_18 or k141_198_12 or k141_203_13 or k141_216_20 or k141_257_12 or k141_5_27

17. Glucose-6-phosphateisomerase,glycosome
   Alpha-D-glucose 6 phosphate ⇌ D-Fructose 6-phosphate  (cytosol)
   Genes: k141_228_2

18. Alcohol dehydrogenase (ethanol, NADP), EC 1.1.1.1, 1.1.1.184, 1.1.1.2, 1.1.1.21, 1.1.1.71
   Ethanol + NADP+ ⇌ Acetaldehyde + H+ + NADPH  (cytosol)
   Genes: k141_128_24 or k141_160_10 or k141_191_5 or k141_209_23 or k141_257_24

19. Enolase, EC 4.2.1.11
   D-Glycerate 2-phosphate ⇌ H2O + Phosphoenolpyruvate  (cytosol)
   Genes: k141_249_97

20. Pyruvate kinase, EC 2.7.1.40
   ADP + H+ + Phosphoenolpyruvate → ATP + Pyruvate  (cytosol)
   Genes: k141_109_162 or k141_215_50 or k141_224_20

21. L-lactate dehydrogenase, EC 1.1.1.27
   L-Lactate + NAD+ ⇌ H+ + NADH + Pyruvate  (cytosol)
   Genes: k141_156_38 or k141_264_58

22. Pyruvate dehydrogenase, EC 1.2.1.51, 1.2.4.1, 1.8.1.4, 2.3.1.12
   CoA + NAD+ + Pyruvate → Acetyl-CoA + CO2 + NADH  (cytosol)
   Genes: k141_239_21 or (k141_138_160 and k141_239_23) or (k141_199_3 and k141_239_22) or (k141_239_21 and k141_239_22) or (k141_138_160 and k141_199_3 and k141_239_23) or (k141_239_21 and k141_239_22 and k141_239_23)

23. Pyruvate-ferredoxin oxidoreductase, EC 1.2.7.1, 1.2.7.11
   CoA + 2 Oxidized ferredoxin + Pyruvate → Acetyl-CoA + CO2 + 2 Reduced ferredoxin + H+  (cytosol)
   Genes: k141_201_7

24. Phosphoenolpyruvate synthase, EC 2.7.9.2
   ATP + H2O + Pyruvate → AMP + 2 H+ + Phosphoenolpyruvate + Phosphate  (cytosol)
   Genes: k141_109_11

25. Glucose-1-phosphatase, EC 3.1.3.10
   D-Glucose 1-phosphate + H2O → D-Glucose + Phosphate  (cytosol)
   Genes: k141_110_106 or k141_198_12 or k141_209_19

26. Glucose-1-phosphatase, EC 3.1.3.10
   D-Glucose 1-phosphate + H2O → D-Glucose + Phosphate  (periplasm)
   Genes: k141_215_133 or k141_229_34

27. Glycine-cleavage complex, EC 1.8.1.4
   Dihydrolipolprotein H2S2X + NAD+ → H+ + Lipoylprotein S2X + NADH  (cytosol)
   Genes: k141_199_3 or k141_239_21 or (k141_239_21 and k141_5_69) or (k141_117_23 and k141_117_24 and k141_239_21)

28. Glucose-1-phosphate adenylyltransferase, EC 2.7.7.27
   ATP + D-Glucose 1-phosphate + H+ → ADPglucose + Diphosphate  (cytosol)
   Genes: k141_178_89 or k141_50_3

29. Glucokinase/hexokinase (glc-A)
   ATP + Alpha D-glucose → ADP + Alpha-D-glucose 6 phosphate + H+  (cytosol)
   Genes: k141_215_26

30. Phosphoenolpyruvate carboxykinase (GTP), EC 4.1.1.32
   GTP + Oxaloacetate → CO2 + GDP + Phosphoenolpyruvate  (cytosol)
   Genes: k141_178_60

31. 1,4-alpha-glucan branching enzyme (glycogen -> bglycogen), EC 2.4.1.18
   Glycogen C6H10O5 → Branching glycogen  (cytosol)
   Genes: k141_178_91

32. Glycogen debranching enzyme (bglycogen -> glycogen), EC 2.4.1.18
   Branching glycogen → Glycogen C6H10O5  (cytosol)
   Genes: k141_178_90

Genes: k141_117_25, k141_128_24, k141_160_10, k141_191_5, k141_209_23, k141_257_24, k141_249_97, k141_138_54, k141_5_52, k141_109_81, k141_156_13, k141_203_3, k141_211_3, k141_211_4, k141_264_7, k141_83_41, k141_18_18, k141_198_12, k141_203_13, k141_216_20, k141_257_12, k141_5_27, k141_110_106, k141_209_19, k141_215_133, k141_229_34, k141_228_2, k141_138_57, k141_68_58, k141_109_87, k141_203_5, k141_2_10, k141_199_3, k141_239_21, k141_5_69, k141_117_23, k141_117_24, k141_114_12, k141_178_91, k141_178_90, k141_178_89, k141_50_3, k141_215_26, k141_143_13, k141_69_6, k141_156_38, k141_264_58, k141_138_160, k141_239_23, k141_239_22, k141_178_60, k141_109_31, k141_5_18, k141_203_4, k141_138_127, k141_140_16, k141_264_51, k141_201_7, k141_109_11, k141_109_162, k141_215_50, k141_224_20, k141_5_21